SRR9206453.asm1 (Gibbons-Lab/2021_microbiome_course_data): Histidine metabolism
Organism: an organism or community that the file does not name
21 reactions and 15 genes.
The model file names no subsystems; reactions are grouped by the subsystem or pathway that their identifiers have in BiGG, VMH, KEGG or MetaCyc, so a group may be only a fragment of its pathway.

1. Allantoate amidinohydrolase  reversible (ALLTAHr), EC 3.5.3.4
   Allantoate + H2O <-> (-)-Ureidoglycolate + Urea  (cytosol)

2. N-Formyl-L-glutamate amidohydrolase (NFORGLUAH), EC 3.5.1.68
   N-Formyl-L-glutamate + H2O -> Formate + L-Glutamate + H+  (cytosol)

3. Histidinol-phosphate transaminase (HSTPT), EC 2.6.1.9
   L-Glutamate + 3-(Imidazol-4-yl)-2-oxopropyl phosphate -> 2-Oxoglutarate + L-Histidinol phosphate  (cytosol)
   Genes: k141_33_30

4. Histidinol-phosphatase (HISTP), EC 3.1.3.15
   H2O + L-Histidinol phosphate -> L-Histidinol + Phosphate  (cytosol)
   Genes: k141_33_31 or k141_57_19

5. Histidinol dehydrogenase, cytosol (HDH), EC 1.1.1.23
   H2O + L-Histidinol + 2 NAD+ -> 3 H+ + L-Histidine + 2 NADH  (cytosol)
   Genes: k141_33_29

6. Histidase r (HISDr), EC 4.3.1.3
   L-Histidine -> Ammonium + Urocanate  (cytosol)
   Genes: k141_39_15

7. Urocanase (URCN), EC 4.2.1.49
   H2O + Urocanate -> 4-Imidazolone-5-propanoate  (cytosol)
   Genes: k141_39_14

8. 4 Imidazolone 5 propanoate propionase (4IZ5PPH)
   4-Imidazolone-5-propanoate + H2O -> N-Formimino-L-glutamate  (cytosol)
   Genes: k141_39_16

9. N Formimino L glutamate formiminohydrolase (NFLGLNH)
   H2O + N-Formimino-L-glutamate -> Formamide + L-Glutamate  (cytosol)

10. Imidazolonepropionase (IZPN), EC 3.5.2.7
   4-Imidazolone-5-propanoate + H2O -> N-Formimidoyl-L-glutamate  (cytosol)
   Genes: k141_39_16

11. Formimidoyltransferase cyclodeaminase (GluForTx), EC 2.1.2.5, 4.3.1.4
   N-Formimidoyl-L-glutamate + 5,6,7,8-Tetrahydrofolate -> 5-Formiminotetrahydrofolate + L-Glutamate  (cytosol)
   Genes: k141_39_13

12. Histidinol dehydrogenase (HISTD), EC 1.1.1.23
   H2O + L-Histidinol + 2 NAD+ -> 3 H+ + L-Histidine + 2 NADH  (cytosol)
   Genes: k141_33_29

13. Histidinol dehydrogenase step (Histidinal forming) (HISTDa)
   L-Histidinol + NAD+ <-> H+ + L-histidinal + NADH  (cytosol)
   Genes: k141_33_29

14. Histidinol dehydrogenase (histidine forming) (HISTDb)
   H2O + L-histidinal + NAD+ -> 2 H+ + L-Histidine + NADH  (cytosol)
   Genes: k141_33_29

15. Phosphoribosylpyrophosphate synthetase (PRPPS), EC 2.7.6.1
   ATP + Alpha-D-Ribose 5-phosphate <-> AMP + H+ + 5-Phospho-alpha-D-ribose 1-diphosphate  (cytosol)
   Genes: k141_33_234

16. ATP phosphoribosyltransferase (ATPPRT), EC 2.4.2.17
   ATP + 5-Phospho-alpha-D-ribose 1-diphosphate -> Diphosphate + 1-(5-Phosphoribosyl)-ATP  (cytosol)
   Genes: k141_33_28

17. Phosphoribosyl-ATP pyrophosphatase (PRATPP), EC 3.6.1.31
   H2O + 1-(5-Phosphoribosyl)-ATP -> H+ + Diphosphate + 1-(5-Phosphoribosyl)-AMP  (cytosol)
   Genes: k141_33_29 or k141_33_35 or k141_57_63

18. Phosphoribosyl-AMP cyclohydrolase (PRAMPC), EC 3.5.4.19
   H2O + 1-(5-Phosphoribosyl)-AMP -> 1-(5-Phosphoribosyl)-5-[(5-phosphoribosylamino)methylideneamino]imidazole-4-carboxamide  (cytosol)
   Genes: k141_33_29 or k141_33_35

19. 1-(5-phosphoribosyl)-5-[(5-phosphoribosylamino)methylideneamino)imidazole-4-carboxamide isomerase (PRMICI), EC 5.3.1.16
   1-(5-Phosphoribosyl)-5-[(5-phosphoribosylamino)methylideneamino]imidazole-4-carboxamide <-> 5-[(5-phospho-1-deoxyribulos-1-ylamino)methylideneamino]-1-(5-phosphoribosyl)imidazole-4-carboxamide  (cytosol)
   Genes: k141_33_33 or k141_33_34

20. Imidazole-glycerol-3-phosphate synthase (IG3PS), EC 2.4.2.-, 4.1.3.-
   L-Glutamine + 5-[(5-phospho-1-deoxyribulos-1-ylamino)methylideneamino]-1-(5-phosphoribosyl)imidazole-4-carboxamide -> 5-Amino-1-(5-Phospho-D-ribosyl)imidazole-4-carboxamide + D-erythro-1-(Imidazol-4-yl)glycerol 3-phosphate + L-Glutamate + H+  (cytosol)
   Genes: k141_33_32 or k141_33_34 or (k141_33_32 and k141_33_34)

21. Imidazoleglycerol-phosphate dehydratase (IGPDH), EC 4.2.1.19
   D-erythro-1-(Imidazol-4-yl)glycerol 3-phosphate -> H2O + 3-(Imidazol-4-yl)-2-oxopropyl phosphate  (cytosol)
   Genes: k141_33_31

Genes: k141_39_16, k141_33_28, k141_39_13, k141_33_29, k141_39_15, k141_33_31, k141_57_19, k141_33_30, k141_33_32, k141_33_34, k141_33_35, k141_57_63, k141_33_33, k141_33_234, k141_39_14